One subsystem of target_model_Cluster14_nrps (kaist-sbml/gem), a genome-scale metabolic model of an organism or community that the file does not name: 194 reactions and 18 genes (part 1 of 2).

- H+ + Myristoyl-ACP (n-C14:0ACP) + Phosphate => acyl carrier protein + Tetradecanoyl-phosphate (n-C14:0) in the cytoplasm. acyl-(acyl carrier protein):phosphate acyltransferase (C14:0), no gene assigned.
- Glycerol 3-phosphate + Tetradecanoyl-phosphate (n-C14:0) => H+ + Phosphate + 1-tetradecanoyl-sn-glycerol 3-phosphate in the cytoplasm. acyl-phosphate:glycerol-3-phosphate acyltransferase (C14:0), no gene assigned.
- 1-tetradecanoyl-sn-glycerol 3-phosphate + Myristoyl-ACP (n-C14:0ACP) => 1,2-ditetradecanoyl-sn-glycerol 3-phosphate + acyl carrier protein in the cytoplasm. 1-tetradecanoyl-sn-glycerol 3-phosphate O-acyltransferase (n-C14:0) (EC 2.3.1.51), encoded by SCO0920 or XNR_RS00425 or XNR_RS23565 or XNR_RS26180 or XNR_RS27655 or XNR_RS23565 or XNR_RS26180 or XNR_RS27655.
- CTP + H+ + 1,2-ditetradecanoyl-sn-glycerol 3-phosphate => CDP-1,2-ditetradecanoylglycerol + Diphosphate in the cytoplasm. CDP-diacylglycerol synthetase (n-C14:0) (EC 2.7.7.41), encoded by XNR_RS05940.
- CDP-1,2-ditetradecanoylglycerol + Phosphatidylglycerol (ditetradecanoyl, n-C14:0) => CMP + cardiolipin (tetratetradecanoyl, n-C14:0) + H+ in the cytoplasm. cardiolipin synthase II (n-C14:0), encoded by XNR_RS27050.
- 2 Phosphatidylglycerol (ditetradecanoyl, n-C14:0) <=> Glycerol + cardiolipin (tetratetradecanoyl, n-C14:0) in the cytoplasm. cardiolipin synthase (n-C14:0), encoded by XNR_RS23150.
- 2 Phosphatidylglycerol (didodecanoyl, n-C12:0) <=> Glycerol + cardiolipin (tetradodecanoyl, n-C12:0) in the cytoplasm. cardiolipin synthase (n-C12:0), encoded by XNR_RS23150.
- 2 Phosphatidylglycerol (ditetradec-7-enoyl, n-C14:1) <=> cardiolipin (tetratetradec-7-enoyl, n-C14:1) + Glycerol in the cytoplasm. cardiolipin synthase (n-C14:1), encoded by XNR_RS23150.
- 2 Phosphatidylglycerol (dipentadecanoyl, n-C15:0) <=> Glycerol + cardiolipin (tetrapentadecanoyl, n-C15:0) in the cytoplasm. cardiolipin synthase (n-C15:0), encoded by XNR_RS23150.
- 2 Phosphatidylglycerol (dihexadecanoyl, n-C16:0) <=> cardiolipin (tetrahexadecanoyl, n-C16:0) + Glycerol in the cytoplasm. cardiolipin synthase (n-C16:0), encoded by XNR_RS23150.
- 2 Phosphatidylglycerol (dihexadec-9-enoyl, n-C16:1) <=> Glycerol + cardiolipin (tetrahexadec-9-enoyl, n-C16:1) in the cytoplasm. cardiolipin synthase (n-C16:1), encoded by XNR_RS23150.
- 2 Phosphatidylglycerol (diheptadecanoyl, n-C17:0) <=> cardiolipin (tetraheptadecanoyl, n-C17:0) + Glycerol in the cytoplasm. cardiolipin synthase (n-C17:0), encoded by XNR_RS23150.
- 2 Phosphatidylglycerol (dioctadecanoyl, n-C18:0) <=> Glycerol + cardiolipin (tetraoctadecanoyl, n-C18:0) in the cytoplasm. cardiolipin synthase (n-C18:0), encoded by XNR_RS23150.
- 2 Phosphatidylglycerol (dioctadec-11-enoyl, n-C18:1) <=> Glycerol + cardiolipin (tetraoctadec-11-enoyl, n-C18:1) in the cytoplasm. cardiolipin synthase (n-C18:1), encoded by XNR_RS23150.
- 2 Phosphatidylglycerol (diante-isopentadecanoyl, ante-iso-C15:0) <=> Glycerol + cardiolipin (ante-isotetrapentadecanoyl, ante-iso-C15:0) in the cytoplasm. cardiolipin synthase (ante-iso-C15:0), encoded by XNR_RS23150.
- 2 Phosphatidylglycerol (diante-isoheptadecanoyl, ante-iso-C17:0) <=> Glycerol + cardiolipin (ante-isotetraheptadecanoyl, ante-iso-C17:0) in the cytoplasm. cardiolipin synthase (ante-iso-C17:0), encoded by XNR_RS23150.
- 2 Phosphatidylglycerol (diisotetradecanoyl, iso-C14:0) <=> Glycerol + cardiolipin (isotetratetradecanoyl, iso-C14:0) in the cytoplasm. cardiolipin synthase (iso-C14:0), encoded by XNR_RS23150.
- 2 Phosphatidylglycerol (diisopentadecanoyl, iso-C15:0) <=> cardiolipin (isotetrapentadecanoyl, iso-C15:0) + Glycerol in the cytoplasm. cardiolipin synthase (iso-C15:0), encoded by XNR_RS23150.
- 2 Phosphatidylglycerol (diisohexadecanoyl, iso-C16:0) <=> cardiolipin (isotetrahexadecanoyl, iso-C16:0) + Glycerol in the cytoplasm. cardiolipin synthase (iso-C16:0), encoded by XNR_RS23150.
- 2 Phosphatidylglycerol (diisoheptadecanoyl, iso-C17:0) <=> cardiolipin (isotetraheptadecanoyl, iso-C17:0) + Glycerol in the cytoplasm. cardiolipin synthase (iso-C17:0), encoded by XNR_RS23150.
- 2 Phosphatidylglycerol (diisooctadecanoyl, iso-C18:0) <=> Glycerol + cardiolipin (isotetraoctadecanoyl, iso-C18:0) in the cytoplasm. cardiolipin synthase (iso-C18:0), encoded by XNR_RS23150.
- Glycerol 3-phosphate + CDP-1,2-ditetradecanoylglycerol => H+ + CMP + Phosphatidylglycerophosphate (ditetradecanoyl, n-C14:0) in the cytoplasm. Phosphatidylglycerol synthase (n-C14:0), encoded by XNR_RS05505.
- myo-Inositol + CDP-1,2-ditetradecanoylglycerol => H+ + CMP + phosphatidylinositol (ditetradecanoyl, n-C14:0) in the cytoplasm. Phosphatidylinositol synthase (n-C14:0), encoded by XNR_RS26400.
- CDP-1,2-ditetradecanoylglycerol + L-Serine => CMP + H+ + phosphatidylserine (ditetradecanoyl, n-C14:0) in the cytoplasm. Phosphatidylserine syntase (n-C14:0), encoded by XNR_RS17560 or XNR_RS02275.
- phosphatidylserine (ditetradecanoyl, n-C14:0) + H+ => phosphatidylethanolamine (ditetradecanoyl, n-C14:0) + CO2 in the cytoplasm. Phosphatidylserine decarboxylase (n-C14:0), encoded by XNR_RS02270.
- 1,2-ditetradecanoyl-sn-glycerol 3-phosphate + H2O => Phosphate + 1,2-Diacyl-sn-glycerol (ditetradecanoyl, n-C14:0) in the cytoplasm. Phosphatidate phosphatase (n-C14:0), no gene assigned.
- 1,2-Diacyl-sn-glycerol (ditetradecanoyl, n-C14:0) + Myristoyl-ACP (n-C14:0ACP) => acyl carrier protein + Triacylglycerol (tritetradecanoyl, n-C14:0) in the cytoplasm. Triacylglycerol synthase (n-C14:0), no gene assigned.
- Tetradecanoyl-phosphate (n-C14:0) + H2O => tetradecanoate (n-C14:0) + 2 H+ + Phosphate in the cytoplasm. acylphosphatase (C14:0), encoded by XNR_RS06110.
- H+ + Phosphate + Pentadecanoyl-ACP (n-C15:0ACP) => Pentadecanoyl-phosphate (n-C15:0) + acyl carrier protein in the cytoplasm. acyl-(acyl carrier protein):phosphate acyltransferase (C15:0), no gene assigned.
- Pentadecanoyl-phosphate (n-C15:0) + Glycerol 3-phosphate => Phosphate + 1-pentadecanoyl-sn-glycerol 3-phosphate + H+ in the cytoplasm. acyl-phosphate:glycerol-3-phosphate acyltransferase (C15:0), no gene assigned.
- Pentadecanoyl-ACP (n-C15:0ACP) + 1-pentadecanoyl-sn-glycerol 3-phosphate => 1,2-dipentadecanoyl-sn-glycerol 3-phosphate + acyl carrier protein in the cytoplasm. 1-pentadecanoyl-sn-glycerol 3-phosphate O-acyltransferase (n-C15:0), encoded by SCO0920 or XNR_RS00425 or XNR_RS23565 or XNR_RS26180 or XNR_RS27655 or XNR_RS23565 or XNR_RS26180 or XNR_RS27655.
- CTP + H+ + 1,2-dipentadecanoyl-sn-glycerol 3-phosphate => CDP-1,2-dipentadecanoylglycerol + Diphosphate in the cytoplasm. CDP-diacylglycerol synthetase (n-C15:0), encoded by XNR_RS05940.
- Phosphatidylglycerol (dipentadecanoyl, n-C15:0) + CDP-1,2-dipentadecanoylglycerol => CMP + cardiolipin (tetrapentadecanoyl, n-C15:0) + H+ in the cytoplasm. cardiolipin synthase II (n-C15:0), encoded by XNR_RS27050.
- Glycerol 3-phosphate + CDP-1,2-dipentadecanoylglycerol => H+ + CMP + Phosphatidylglycerophosphate (dipentadecanoyl, n-C15:0) in the cytoplasm. Phosphatidylglycerol synthase (n-C15:0), encoded by XNR_RS05505.
- myo-Inositol + CDP-1,2-dipentadecanoylglycerol => H+ + CMP + phosphatidylinositol (dipentadecanoyl, n-C15:0) in the cytoplasm. Phosphatidylinositol synthase (n-C15:0), encoded by XNR_RS26400.
- CDP-1,2-dipentadecanoylglycerol + L-Serine => phosphatidylserine (dipentadecanoyl, n-C15:0) + H+ + CMP in the cytoplasm. Phosphatidylserine syntase (n-C15:0), encoded by XNR_RS17560 or XNR_RS02275.
- H+ + phosphatidylserine (dipentadecanoyl, n-C15:0) => phosphatidylethanolamine (dipentadecanoyl, n-C15:0) + CO2 in the cytoplasm. Phosphatidylserine decarboxylase (n-C15:0), encoded by XNR_RS02270.
- H2O + 1,2-dipentadecanoyl-sn-glycerol 3-phosphate => 1,2-Diacyl-sn-glycerol (dipentadecanoyl, n-C15:0) + Phosphate in the cytoplasm. Phosphatidate phosphatase (n-C15:0), no gene assigned.
- 1,2-Diacyl-sn-glycerol (dipentadecanoyl, n-C15:0) + Pentadecanoyl-ACP (n-C15:0ACP) => Triacylglycerol (tripentadecanoyl, n-C15:0) + acyl carrier protein in the cytoplasm. Triacylglycerol synthase (n-C15:0), no gene assigned.
- Pentadecanoyl-phosphate (n-C15:0) + H2O => Phosphate + Pentadecanoate (n-C15:0) + 2 H+ in the cytoplasm. acylphosphatase (C15:0), encoded by XNR_RS06110.
- Palmitoyl-ACP (n-C16:0ACP) + Phosphate + H+ => acyl carrier protein + Hexadecanoyl-phosphate (n-C16:0) in the cytoplasm. acyl-(acyl carrier protein):phosphate acyltransferase (C16:0), no gene assigned.
- Glycerol 3-phosphate + Hexadecanoyl-phosphate (n-C16:0) => Phosphate + 1-hexadecanoyl-sn-glycerol 3-phosphate + H+ in the cytoplasm. acyl-phosphate:glycerol-3-phosphate acyltransferase (C16:0), no gene assigned.
- 1-hexadecanoyl-sn-glycerol 3-phosphate + Palmitoyl-ACP (n-C16:0ACP) => 1,2-dihexadecanoyl-sn-glycerol 3-phosphate + acyl carrier protein in the cytoplasm. 1-hexadecanoyl-sn-glycerol 3-phosphate O-acyltransferase (n-C16:0) (EC 2.3.1.51), encoded by SCO0920 or XNR_RS00425 or XNR_RS23565 or XNR_RS26180 or XNR_RS27655 or XNR_RS23565 or XNR_RS26180 or XNR_RS27655.
- H+ + 1,2-dihexadecanoyl-sn-glycerol 3-phosphate + CTP => CDP-1,2-dihexadecanoylglycerol + Diphosphate in the cytoplasm. CDP-diacylglycerol synthetase (n-C16:0) (EC 2.7.7.41), encoded by XNR_RS05940.
- CDP-1,2-dihexadecanoylglycerol + Phosphatidylglycerol (dihexadecanoyl, n-C16:0) => cardiolipin (tetrahexadecanoyl, n-C16:0) + CMP + H+ in the cytoplasm. cardiolipin synthase II (n-C16:0), encoded by XNR_RS27050.
- Glycerol 3-phosphate + CDP-1,2-dihexadecanoylglycerol => CMP + H+ + Phosphatidylglycerophosphate (dihexadecanoyl, n-C16:0) in the cytoplasm. Phosphatidylglycerol synthase (n-C16:0) (EC 2.7.8.5), encoded by XNR_RS05505.
- myo-Inositol + CDP-1,2-dihexadecanoylglycerol => H+ + phosphatidylinositol (dihexadecanoyl, n-C16:0) + CMP in the cytoplasm. Phosphatidylinositol synthase (n-C16:0), encoded by XNR_RS26400.
- L-Serine + CDP-1,2-dihexadecanoylglycerol => H+ + CMP + phosphatidylserine (dihexadecanoyl, n-C16:0) in the cytoplasm. Phosphatidylserine syntase (n-C16:0) (EC 2.7.8.8), encoded by XNR_RS17560 or XNR_RS02275.
- phosphatidylserine (dihexadecanoyl, n-C16:0) + H+ => CO2 + phosphatidylethanolamine (dihexadecanoyl, n-C16:0) in the cytoplasm. Phosphatidylserine decarboxylase (n-C16:0) (EC 4.1.1.65), encoded by XNR_RS02270.
- H2O + 1,2-dihexadecanoyl-sn-glycerol 3-phosphate => 1,2-Diacyl-sn-glycerol (dihexadecanoyl, n-C16:0) + Phosphate in the cytoplasm. Phosphatidate phosphatase (n-C16:0) (EC 3.1.3.4), no gene assigned.
- Palmitoyl-ACP (n-C16:0ACP) + 1,2-Diacyl-sn-glycerol (dihexadecanoyl, n-C16:0) => Triacylglycerol (trihexadecanoyl, n-C16:0) + acyl carrier protein in the cytoplasm. Triacylglycerol synthase (n-C16:0), no gene assigned.
- Hexadecanoyl-phosphate (n-C16:0) + H2O => Hexadecanoate (n-C16:0) + 2 H+ + Phosphate in the cytoplasm. acylphosphatase (C16:0), encoded by XNR_RS06110.
- H+ + cis-hexadec-9-enoyl-[acyl-carrier protein] (n-C16:1) + Phosphate => acyl carrier protein + Hexadecanoyl-phosphate (n-C16:1) in the cytoplasm. acyl-(acyl carrier protein):phosphate acyltransferase (C16:1), no gene assigned.
- Glycerol 3-phosphate + Hexadecanoyl-phosphate (n-C16:1) => H+ + Phosphate + 1-hexadec-9-enoyl-sn-glycerol 3-phosphate in the cytoplasm. acyl-phosphate:glycerol-3-phosphate acyltransferase (C16:1), no gene assigned.
- 1-hexadec-9-enoyl-sn-glycerol 3-phosphate + cis-hexadec-9-enoyl-[acyl-carrier protein] (n-C16:1) => 1,2-dihexadec-9-enoyl-sn-glycerol 3-phosphate + acyl carrier protein in the cytoplasm. 1-hexadec-7-enoyl-sn-glycerol 3-phosphate O-acyltransferase (n-C16:1) (EC 2.3.1.51), encoded by SCO0920 or XNR_RS00425 or XNR_RS23565 or XNR_RS26180 or XNR_RS27655 or XNR_RS23565 or XNR_RS26180 or XNR_RS27655.
- 1,2-dihexadec-9-enoyl-sn-glycerol 3-phosphate + H+ + CTP => Diphosphate + CDP-1,2-dihexadec-9-enoylglycerol in the cytoplasm. CDP-diacylglycerol synthetase (n-C16:1) (EC 2.7.7.41), encoded by XNR_RS05940.
- Phosphatidylglycerol (dihexadec-9-enoyl, n-C16:1) + CDP-1,2-dihexadec-9-enoylglycerol => cardiolipin (tetrahexadec-9-enoyl, n-C16:1) + H+ + CMP in the cytoplasm. cardiolipin synthase II (n-C16:1), encoded by XNR_RS27050.
- CDP-1,2-dihexadec-9-enoylglycerol + Glycerol 3-phosphate => CMP + Phosphatidylglycerophosphate (dihexadec-9-enoyl, n-C16:1) + H+ in the cytoplasm. Phosphatidylglycerol synthase (n-C16:1) (EC 2.7.8.5), encoded by XNR_RS05505.
- CDP-1,2-dihexadec-9-enoylglycerol + myo-Inositol => CMP + H+ + phosphatidylinositol (dihexadec-9enoyl, n-C16:1) in the cytoplasm. Phosphatidylinositol synthase (n-C16:1), encoded by XNR_RS26400.
- L-Serine + CDP-1,2-dihexadec-9-enoylglycerol => CMP + phosphatidylserine (dihexadec-9-enoyl, n-C16:1) + H+ in the cytoplasm. Phosphatidylserine syntase (n-C16:1) (EC 2.7.8.8), encoded by XNR_RS17560 or XNR_RS02275.
- H+ + phosphatidylserine (dihexadec-9-enoyl, n-C16:1) => CO2 + phosphatidylethanolamine (dihexadec-9enoyl, n-C16:1) in the cytoplasm. Phosphatidylserine decarboxylase (n-C16:1) (EC 4.1.1.65), encoded by XNR_RS02270.
- 1,2-dihexadec-9-enoyl-sn-glycerol 3-phosphate + H2O => Phosphate + 1,2-Diacyl-sn-glycerol (dihexadec-9-enoyl, n-C16:1) in the cytoplasm. Phosphatidate phosphatase (n-C16:1), no gene assigned.
- cis-hexadec-9-enoyl-[acyl-carrier protein] (n-C16:1) + 1,2-Diacyl-sn-glycerol (dihexadec-9-enoyl, n-C16:1) => Triacylglycerol (trihexadec-9-enoyl, n-C16:1) + acyl carrier protein in the cytoplasm. Triacylglycerol synthase (n-C16:1), no gene assigned.
- Hexadecanoyl-phosphate (n-C16:1) + H2O => Hexadecenoate (n-C16:1) + 2 H+ + Phosphate in the cytoplasm. acylphosphatase (C16:1), encoded by XNR_RS06110.
- H+ + Ante-isopentadecanoyl-ACP (ante-iso-C15:0ACP) + Phosphate => Ante-isopentadecanoyl-phosphate (ante-iso-C15:0) + acyl carrier protein in the cytoplasm. acyl-(acyl carrier protein):phosphate acyltransferase (ante-iso-C15:0), no gene assigned.
- Glycerol 3-phosphate + Ante-isopentadecanoyl-phosphate (ante-iso-C15:0) => 1-ante-isopentadecanoyl-sn-glycerol 3-phosphate + Phosphate + H+ in the cytoplasm. acyl-phosphate:glycerol-3-phosphate acyltransferase (ante-iso-C15:0), no gene assigned.
- 1-ante-isopentadecanoyl-sn-glycerol 3-phosphate + Ante-isopentadecanoyl-ACP (ante-iso-C15:0ACP) => 1,2-diante-isopentadecanoyl-sn-glycerol 3-phosphate + acyl carrier protein in the cytoplasm. 1-pentadecanoyl-sn-glycerol 3-phosphate O-acyltransferase (ante-iso-C15:0), encoded by SCO0920 or XNR_RS00425 or XNR_RS23565 or XNR_RS26180 or XNR_RS27655 or XNR_RS23565 or XNR_RS26180 or XNR_RS27655.
- 1,2-diante-isopentadecanoyl-sn-glycerol 3-phosphate + H+ + CTP => CDP-1,2-diante-isopentadecanoylglycerol + Diphosphate in the cytoplasm. CDP-diacylglycerol synthetase (ante-iso-C15:0), encoded by XNR_RS05940.
- CDP-1,2-diante-isopentadecanoylglycerol + Phosphatidylglycerol (diante-isopentadecanoyl, ante-iso-C15:0) => H+ + CMP + cardiolipin (ante-isotetrapentadecanoyl, ante-iso-C15:0) in the cytoplasm. cardiolipin synthase II (ante-iso-C15:0), encoded by XNR_RS27050.
- Glycerol 3-phosphate + CDP-1,2-diante-isopentadecanoylglycerol => H+ + Phosphatidylglycerophosphate (diante-isopentadecanoyl, ante-iso-C15:0) + CMP in the cytoplasm. Phosphatidylglycerol synthase (ante-iso-C15:0), encoded by XNR_RS05505.
- CDP-1,2-diante-isopentadecanoylglycerol + myo-Inositol => phosphatidylinositol (diante-isopentadecanoyl, ante-iso-C15:0) + H+ + CMP in the cytoplasm. Phosphatidylinositol synthase (ante-iso-C15:0), encoded by XNR_RS26400.
- CDP-1,2-diante-isopentadecanoylglycerol + L-Serine => phosphatidylserine (diante-isopentadecanoyl, ante-iso-C15:0) + H+ + CMP in the cytoplasm. Phosphatidylserine syntase (ante-iso-C15:0), encoded by XNR_RS17560 or XNR_RS02275.
- H+ + phosphatidylserine (diante-isopentadecanoyl, ante-iso-C15:0) => CO2 + phosphatidylethanolamine (diante-isopentadecanoyl, ante-iso-C15:0) in the cytoplasm. Phosphatidylserine decarboxylase (ante-iso-C15:0), encoded by XNR_RS02270.
- 1,2-diante-isopentadecanoyl-sn-glycerol 3-phosphate + H2O => 1,2-Diacyl-sn-glycerol (diante-isopentadecanoyl, ante-iso-C15:0) + Phosphate in the cytoplasm. Phosphatidate phosphatase (ante-iso-C15:0), no gene assigned.
- Ante-isopentadecanoyl-ACP (ante-iso-C15:0ACP) + 1,2-Diacyl-sn-glycerol (diante-isopentadecanoyl, ante-iso-C15:0) => Triacylglycerol (triante-isopentadecanoyl, ante-iso-C15:0) + acyl carrier protein in the cytoplasm. Triacylglycerol synthase (ante-iso-C15:0), no gene assigned.
- Ante-isopentadecanoyl-phosphate (ante-iso-C15:0) + H2O => Ante-isopentadecanoate (ante-iso-C15:0) + 2 H+ + Phosphate in the cytoplasm. acylphosphatase (ante-iso-C15:0), encoded by XNR_RS06110.
- H+ + Phosphate + Ante-isoheptadecanoyl-ACP (ante-iso-C17:0ACP) => acyl carrier protein + Ante-isoheptadecanoyl-phosphate (ante-iso-C17:0) in the cytoplasm. acyl-(acyl carrier protein):phosphate acyltransferase (ante-iso-C17:0), no gene assigned.
- Glycerol 3-phosphate + Ante-isoheptadecanoyl-phosphate (ante-iso-C17:0) => 1-ante-isoheptadecanoyl-sn-glycerol 3-phosphate + Phosphate + H+ in the cytoplasm. acyl-phosphate:glycerol-3-phosphate acyltransferase (ante-iso-C17:0), no gene assigned.
- Ante-isoheptadecanoyl-ACP (ante-iso-C17:0ACP) + 1-ante-isoheptadecanoyl-sn-glycerol 3-phosphate => 1,2-diante-isoheptadecanoyl-sn-glycerol 3-phosphate + acyl carrier protein in the cytoplasm. 1-heptadecanoyl-sn-glycerol 3-phosphate O-acyltransferase (ante-iso-C17:0), encoded by SCO0920 or XNR_RS00425 or XNR_RS23565 or XNR_RS26180 or XNR_RS27655 or XNR_RS23565 or XNR_RS26180 or XNR_RS27655.
- H+ + CTP + 1,2-diante-isoheptadecanoyl-sn-glycerol 3-phosphate => Diphosphate + CDP-1,2-diante-isoheptadecanoylglycerol in the cytoplasm. CDP-diacylglycerol synthetase (ante-iso-C17:0), encoded by XNR_RS05940.
- Phosphatidylglycerol (diante-isoheptadecanoyl, ante-iso-C17:0) + CDP-1,2-diante-isoheptadecanoylglycerol => cardiolipin (ante-isotetraheptadecanoyl, ante-iso-C17:0) + H+ + CMP in the cytoplasm. cardiolipin synthase II (ante-iso-C17:0), encoded by XNR_RS27050.
- Glycerol 3-phosphate + CDP-1,2-diante-isoheptadecanoylglycerol => Phosphatidylglycerophosphate (diante-isoheptadecanoyl, ante-iso-C17:0) + CMP + H+ in the cytoplasm. Phosphatidylglycerol synthase (ante-iso-C17:0), encoded by XNR_RS05505.
- myo-Inositol + CDP-1,2-diante-isoheptadecanoylglycerol => phosphatidylinositol (diante-isoheptadecanoyl, ante-iso-C17:0) + CMP + H+ in the cytoplasm. Phosphatidylinositol synthase (ante-iso-C17:0), encoded by XNR_RS26400.
- CDP-1,2-diante-isoheptadecanoylglycerol + L-Serine => CMP + H+ + phosphatidylserine (diante-isoheptadecanoyl, ante-iso-C17:0) in the cytoplasm. Phosphatidylserine syntase (ante-iso-C17:0), encoded by XNR_RS17560 or XNR_RS02275.
- H+ + phosphatidylserine (diante-isoheptadecanoyl, ante-iso-C17:0) => CO2 + phosphatidylethanolamine (diante-isoheptadecanoyl, ante-iso-C17:0) in the cytoplasm. Phosphatidylserine decarboxylase (ante-iso-C17:0), encoded by XNR_RS02270.
- 1,2-diante-isoheptadecanoyl-sn-glycerol 3-phosphate + H2O => 1,2-Diacyl-sn-glycerol (diante-isoheptadecanoyl, ante-iso-C17:0) + Phosphate in the cytoplasm. Phosphatidate phosphatase (ante-iso-C17:0), no gene assigned.
- Ante-isoheptadecanoyl-ACP (ante-iso-C17:0ACP) + 1,2-Diacyl-sn-glycerol (diante-isoheptadecanoyl, ante-iso-C17:0) => Triacylglycerol (triante-isoheptadecanoyl, ante-iso-C17:0) + acyl carrier protein in the cytoplasm. Triacylglycerol synthase (ante-iso-C17:0), no gene assigned.
- Ante-isoheptadecanoyl-phosphate (ante-iso-C17:0) + H2O => Ante-isoheptadecanoate (ante-iso-C17:0) + 2 H+ + Phosphate in the cytoplasm. acylphosphatase (ante-iso-C17:0), encoded by XNR_RS06110.
- Isomyristoyl-ACP (iso-C14:0ACP) + H+ + Phosphate => acyl carrier protein + Isotetradecanoyl-phosphate (iso-C14:0) in the cytoplasm. acyl-(acyl carrier protein):phosphate acyltransferase (iso-C14:0), no gene assigned.
- Glycerol 3-phosphate + Isotetradecanoyl-phosphate (iso-C14:0) => H+ + Phosphate + 1-isotetradecanoyl-sn-glycerol 3-phosphate in the cytoplasm. acyl-phosphate:glycerol-3-phosphate acyltransferase (iso-C14:0), no gene assigned.
- Isomyristoyl-ACP (iso-C14:0ACP) + 1-isotetradecanoyl-sn-glycerol 3-phosphate => acyl carrier protein + 1,2-diisotetradecanoyl-sn-glycerol 3-phosphate in the cytoplasm. 1-tetradecanoyl-sn-glycerol 3-phosphate O-acyltransferase (iso-C14:0), encoded by SCO0920 or XNR_RS00425 or XNR_RS23565 or XNR_RS26180 or XNR_RS27655 or XNR_RS23565 or XNR_RS26180 or XNR_RS27655.
- H+ + CTP + 1,2-diisotetradecanoyl-sn-glycerol 3-phosphate => CDP-1,2-diisotetradecanoylglycerol + Diphosphate in the cytoplasm. CDP-diacylglycerol synthetase (iso-C14:0), encoded by XNR_RS05940.
- Phosphatidylglycerol (diisotetradecanoyl, iso-C14:0) + CDP-1,2-diisotetradecanoylglycerol => H+ + CMP + cardiolipin (isotetratetradecanoyl, iso-C14:0) in the cytoplasm. cardiolipin synthase II (iso-C14:0), encoded by XNR_RS27050.
- CDP-1,2-diisotetradecanoylglycerol + Glycerol 3-phosphate => H+ + Phosphatidylglycerophosphate (diisotetradecanoyl, iso-C14:0) + CMP in the cytoplasm. Phosphatidylglycerol synthase (iso-C14:0), encoded by XNR_RS05505.
- CDP-1,2-diisotetradecanoylglycerol + myo-Inositol => H+ + CMP + phosphatidylinositol (diisotetradecanoyl, iso-C14:0) in the cytoplasm. Phosphatidylinositol synthase (iso-C14:0), encoded by XNR_RS26400.
- L-Serine + CDP-1,2-diisotetradecanoylglycerol => H+ + CMP + phosphatidylserine (diisotetradecanoyl, iso-C14:0) in the cytoplasm. Phosphatidylserine syntase (iso-C14:0), encoded by XNR_RS17560 or XNR_RS02275.
- phosphatidylserine (diisotetradecanoyl, iso-C14:0) + H+ => phosphatidylethanolamine (diisotetradecanoyl, iso-C14:0) + CO2 in the cytoplasm. Phosphatidylserine decarboxylase (iso-C14:0), encoded by XNR_RS02270.

Subsystem: Glycerophospholipid Metabolism